One subsystem of Generic genome-scale metabolic model of Homo sapiens (QuantitativeBiology/ai-hackathon-humangem), a genome-scale metabolic model of Homo sapiens: 23 reactions and 27 genes.

- ATP + glyceraldehyde -> ADP + D-glyceraldehyde 3-phosphate + H+ in the cytosol. ATP:D-glyceraldehyde 3-phosphotransferase (EC 2.7.1.28), no gene assigned. PMID 12125098.
- D-glucitol + NAD+ <-> glucose + H+ + NADH in the cytosol. Aldehyde Reductase (EC 1.1.1.21), no gene assigned. PMID 9537432.
- D-glucitol + NADP+ <-> glucose + H+ + NADPH in the cytosol. D-Glucitol:NADP+ 1-oxidoreductase (EC 1.1.1.21), encoded by AKR1B1.
- D-glucitol + NAD+ <-> fructose + H+ + NADH in the cytosol. D-Glucitol:NAD+ 2-oxidoreductase (EC 1.1.1.14), encoded by SORD.
- ATP + fructose -> ADP + fructose-1-phosphate + H+ in the cytosol. ATP:D-fructose 1-phosphotransferase (EC 2.7.1.3), encoded by KHK. PMID 2996495, 7833921.
- DHAP + glyceraldehyde <-> fructose-1-phosphate in the cytosol. D-fructose 1-phosphate D-glyceraldehyde-3-phosphate-lyase (EC 4.1.2.13), encoded by ALDOC or ALDOB or ALDOA. PMID 5114731, 5655259, 6054986.
- ATP + fructose -> ADP + fructose-3-phosphate + H+ in the cytosol. fructose phosphorylation (EC 2.7.1.-), encoded by FN3K or FGGY.
- ATP + fructose -> ADP + fructose-6-phosphate + H+ in the cytosol. ATP:D-fructose 6-phosphotransferase (EC 2.7.1.1), encoded by HKDC1 or HK1 or HK2 or HK3. PMID 16906315, 7061426, 7150652, 8717435.
- ATP + fructose-6-phosphate -> ADP + fructose-2,6-bisphosphate + H+ in the cytosol. 6-phosphofructo-2-kinase (fructose-6-phosphate) (EC 2.7.1.105), encoded by PFKFB4 or PFKFB2 or PFKFB1 or PFKFB3. PMID 7506254, 7688733.
- fructose-2,6-bisphosphate + H2O -> fructose-6-phosphate + Pi in the cytosol. beta-D-fructose-2,6-bisphosphate 2-phosphohydrolase (EC 3.1.3.46, 3.1.3.11), encoded by TIGAR or PFKFB4 or PFKFB2 or PFKFB1 or PFKFB3. PMID 11245921, 12379646, 15170386, 15581487, 16316985, 2837207.
- fructose-6-phosphate <-> mannose-6-phosphate in the cytosol. D-mannose-6-phosphate aldose-ketose-isomerase (EC 5.3.1.8), encoded by MPI. PMID 10571009, 12231825, 15033941, 2085314, 7702210, 8381960.
- mannose-6-phosphate -> mannose-1-phosphate in the cytosol. D-mannose 6-phosphate 1,6-phosphomutase (EC 5.4.2.8), encoded by PMM1 or PMM2. PMID 10593562, 12889654, 15361947.
- ATP + mannose-1-phosphate -> ADP + D-mannose-1,6-bisphosphate + H+ in the cytosol. FAM20B glycosaminoglycan xylosylkinase (mannose-1-phosphate) (EC 2.7.1.-), encoded by FAM20B. PMID 10085245.
- GDP + H+ + mannose-1-phosphate -> GDP-mannose + Pi in the cytosol. GDP:D-mannose-1-phosphate guanylyltransferase (EC 2.7.7.22, 2.7.7.13), encoded by GMPPA and GMPPB. PMID 13876695.
- GDP-mannose -> GDP-4-dehydro-6-deoxy-D-mannose + H2O in the cytosol. GDP-alpha-D-mannose 4,6-hydro-lyase (GDP-4-dehydro-alpha-D-rhamnose-forming) (EC 4.2.1.47), encoded by GMDS. PMID 9893952.
- GDP-4-dehydro-6-deoxy-D-mannose + H+ + NADH -> GDP-L-fucose + NAD+ in the cytosol. GDP-L-fucose:NADP+ 4-oxidoreductase (3,5-epimerizing) (EC 1.1.1.271), encoded by GFUS. PMID 10410995, 2428310, 9603974.
- GDP-4-dehydro-6-deoxy-D-mannose + H+ + NADPH -> GDP-L-fucose + NADP+ in the cytosol. GDP-L-fucose:NADP+ 4-oxidoreductase (3,5-epimerizing) (EC 1.1.1.271), encoded by GFUS.
- GTP + H+ + mannose-1-phosphate -> GDP-mannose + PPi in the cytosol. GTP:alpha-D-mannose-1-phosphate guanylyltransferase (EC 2.7.7.13), encoded by GMPPA and GMPPB. PMID 10025667, 8549746, 9451026.
- ATP + D-glucitol -> ADP + H+ + sorbitol-3-phosphate in the cytosol. FAM20B glycosaminoglycan xylosylkinase (D-glucitol) (EC 2.7.1.-), encoded by FAM20B. PMID 2211634.
- 6-deoxy-L-galactose + ATP <-> ADP + H+ + L-fucose-1-phosphate in the cytosol. ATP:6-deoxy-L-galactose 1-phosphotransferase (EC 2.7.1.52), encoded by FCSK. PMID 12056818, 12413479.
- GTP + H+ + L-fucose-1-phosphate -> GDP-L-fucose + PPi in the cytosol. GTP:beta-L-fucose-1-phosphate guanylyltransferase (EC 2.7.7.30), encoded by FPGT. PMID 5646162, 6251080.
- 6-deoxy-L-galactose -> L-fuculose in the cytosol. L-fucose aldose-ketose-isomerase (EC 5.3.1.25), no gene assigned. PMID 457669, 5050937.
- ATP + mannose -> ADP + H+ + mannose-6-phosphate in the cytosol. ATP:D-mannose 6-phosphotransferase (EC 2.7.1.1), encoded by HKDC1 or HK1 or HK2 or HK3. PMID 16906315, 7061426, 7150652, 8717435.

Subsystem: Fructose and mannose metabolism